Shewanella frigidimarina NCIMB 400 (ModelSEED/ProjectNotebooks), a genome-scale metabolic model of Shewanella frigidimarina NCIMB 400: subsystems with one or two reactions
The model file names no subsystems; reactions are grouped by the subsystem or pathway that their identifiers have in BiGG, VMH, KEGG or MetaCyc, so a group may be only a fragment of its pathway.

Lysine degradation
1. 6-Amino-2-oxohexanoate cyclation
   2-Oxo-6-aminocaproate -> delta1-Piperideine-2-carboxylate + H2O + H+  (cytosol)
   Genes: none (spontaneous)

acetoin degradation
1. Acetoin dehydrogenase, EC 2.3.1.190
   ACTN + NAD + CoA <-> Acetyl-CoA + Acetaldehyde + NADH + H+  (cytosol)
   Genes: peg_300 and peg_302 and peg_303 and peg_304

L-lysine biosynthesis I
1. L-Aspartate-4-semialdehyde hydro-lyase (adding pyruvate and, EC 4.2.1.52
   L-Aspartate4-semialdehyde + Pyruvate -> 2 H2O + Dihydrodipicolinate + H+  (cytosol)
   Genes: peg_1802

enterobacterial common antigen biosynthesis
1. UDP-N-acetylglucosamine:undecaprenylphosphate N-acetylglucosamine -1-phosphate transferase, EC 2.7.8.33
   UDP-N-acetylglucosamine + Undecaprenylphosphate <-> Undecaprenyl diphospho N-acetyl-glucosamine + UMP  (cytosol)
   Genes: peg_2712 and peg_2711

Methane metabolism
1. D-Fructose-1,6-bisphosphate D-glyceraldehyde-3-phosphate-lyase, EC 4.1.2.13
   D-fructose-1,6-bisphosphate <-> Glycerone-phosphate + Glyceraldehyde3-phosphate  (cytosol)
   Genes: peg_618
2. D-Fructose-1,6-bisphosphate 1-phosphohydrolase, EC 3.1.3.11
   D-fructose-1,6-bisphosphate + H2O -> D-fructose-6-phosphate + Phosphate + H+  (cytosol)
   Genes: peg_506

Tropane, piperidine and pyridine alkaloid biosynthesis
1. 2-Aminoadipate 6-semialdehyde, EC 1.4.1.18
   2-Aminoadipate 6-semialdehyde -> delta1-Piperideine-6-L-carboxylate + H2O + H+  (cytosol)
   Genes: none (spontaneous)

rubber biosynthesis
1. Farnesyl diphosphate:Isopentenyl diphosphate farnesyl transferase, EC 2.5.1.-
   Isopentenyldiphosphate + Farnesyldiphosphate -> PPi + trans,trans,cis-Geranylgeranyl diphosphate  (cytosol)
   Genes: peg_1223

Butanoate metabolism
1. Acetoacetate:CoA ligase (AMP-forming), EC 6.2.1.16
   ATP + Acetoacetate + CoA + H+ -> PPi + Acetoacetyl-CoA + AMP  (cytosol)
   Genes: peg_2616
2. rxn02527, EC 1.1.1.-
   Butanal + NADH + H+ <-> NAD + n-Butanol  (cytosol)
   Genes: peg_73

Taurine and hypotaurine metabolism
1. Acetyl-CoA:orthophosphate acetyltransferase, EC 2.3.1.8
   Acetyl-CoA + Phosphate + H+ <-> Acetylphosphate + CoA  (cytosol)
   Genes: peg_2382
2. ATP:acetate phosphotransferase, EC 2.7.2.1, 2.7.2.15
   Acetate + ATP + H+ <-> Acetylphosphate + ADP  (cytosol)
   Genes: peg_2381

molybdenum cofactor biosynthesis
1. molybdate transport via ABC system, EC 3.6.3.29, 3.A.1.8.-
   H2O [cytosol] + Molybdate [extracellular space] + ATP [cytosol] -> Molybdate [cytosol] + Phosphate [cytosol] + ADP [cytosol] + H+ [cytosol]
   Genes: peg_89 and peg_88 and peg_87

poly(ribitol phosphate) wall teichoic acid biosynthesis I (B. subtilis)
1. UDP-N-acetyl-D-mannosamine:N-acetyl-beta-D-, EC 2.4.1.187
   Undecaprenyl diphospho N-acetyl-glucosamine + UDP-N-acetyl-D-mannosamine <-> UDP + N-Acetyl-beta-D-mannosaminyl-1,4-N-acetyl-D- glucosaminyldiphosphoundecaprenol  (cytosol)
   Genes: peg_1325

Cyanoamino acid metabolism
1. (5-Glutamyl)-peptide:amino-acid 5-glutamyltransferase, EC 2.3.2.2
   L-Glutamate + L-3-Cyanoalanine <-> H2O + gamma-Glutamyl-beta-cyanoalanine  (cytosol)
   Genes: peg_2248

Lipid A-core biosynthesis (E. coli K-12)
1. heptosyltransferase I (LPS core synthesis), EC 2.4.-.-
   kdo2-lipid a + ADP-L-glycero-D-manno-heptose <-> heptosyl-kdo2-lipidA + ADP  (cytosol)
   Genes: GAP
2. heptosyltransferase II (LPS core synthesis), EC 2.-.-.-
   heptosyl-kdo2-lipidA + ADP-L-glycero-D-manno-heptose <-> heptosyl-heptosyl-kdo2-lipidA + ADP  (cytosol)
   Genes: peg_3752 or peg_3746

Biosynthesis of siderophore group nonribosomal peptides
1. Isochorismate pyruvate-hydrolase, EC 3.3.2.1
   H2O + Isochorismate -> Pyruvate + 2,3-Dihydro-2,3-dihydroxybenzoate_C7H7O4  (cytosol)
   Genes: peg_851

Aminobenzoate degradation
1. 4-Nitrophenyl phosphate phosphohydrolase, EC 3.1.3.1, 3.1.3.2, 3.1.3.41
   H2O + 4-Nitrophenyl phosphate -> PNP + Phosphate + H+  (cytosol)
   Genes: peg_2440 or peg_516 or peg_2439

aerobic respiration I (cytochrome c)
1. NADH dehydrogenase (ubiquinone-8 ), EC 1.6.5.2, 1.6.5.3, 1.6.5.9
   Ubiquinone-8 + NADH + H+ -> NAD + Ubiquinol-8  (cytosol)
   Genes: peg_2764 or peg_560 or peg_3283
2. succinate dehydrogenase (irreversible), EC 1.3.5.1, 1.3.99.1
   Ubiquinone-8 + Succinate <-> Ubiquinol-8 + Fumarate  (cytosol)
   Genes: peg_440 or peg_2264 or peg_2263 or peg_2262 or peg_439 or peg_2480 or peg_643 or peg_3878 or peg_644

superpathway of purine nucleotides de novo biosynthesis II
1. glycinamide ribonucleotide transformylase, EC 2.1.2.-
   Formate + ATP + GAR -> Phosphate + N-Formyl-GAR + ADP + H+  (cytosol)
   Genes: peg_2947

ophiobolin F biosynthesis
1. GGTT, EC 2.5.1.81
   Geranylgeranyl diphosphate + Isopentenyldiphosphate -> pendp + PPi  (cytosol)
   Genes: peg_2676 or peg_2967

L-valine degradation I
1. 2-Methylpropanoyl-CoA:(acceptor) 2,3-oxidoreductase, EC 1.3.8.-
   Isobutyryl-CoA + FAD <-> FADH2 + Methacrylyl-CoA  (cytosol)
   Genes: peg_1291

superpathway of histidine, purine, and pyrimidine biosynthesis
1. dihydoorotic acid dehydrogenase (quinone8), EC 1.3.3.1, 1.3.5.2
   Ubiquinone-8 + S-Dihydroorotate -> Ubiquinol-8 + Orotate  (cytosol)
   Genes: peg_2149

superpathway of chorismate metabolism
1. 1,4-dihydroxy-2-naphthoate octaprenyltransferase, EC 2.5.1.74
   1-4-Dihydroxy-2-naphthoate + Farnesylfarnesylgeraniol + H+ -> CO2 + PPi + 2-Demethylmenaquinol 8  (cytosol)
   Genes: peg_2614
2. GTP 7,8-8,9-dihydrolase, EC 3.5.4.16
   H2O + GTP -> Formate + 7,8-Dihydroneopterin 3'-triphosphate + H+  (cytosol)
   Genes: peg_3652 or peg_3033

D-Alanine metabolism
1. L-Alanine racemase, EC 5.1.1.1
   L-Alanine <-> D-Alanine  (cytosol)
   Genes: peg_3209
2. D-AlanineD-Alanine ligase (ADP-forming), EC 6.3.2.4
   ATP + 2 D-Alanine -> Phosphate + Ala-Ala + ADP + H+  (cytosol)
   Genes: peg_2447

pentose phosphate pathway (oxidative branch) I
1. D-Glucose-6-phosphate:NADP+ 1-oxoreductase, EC 1.1.1.363, 1.1.1.49
   NADP + D-glucose-6-phosphate <-> NADPH + 6-phospho-D-glucono-1-5-lactone + H+  (cytosol)
   Genes: peg_1830

Galactose metabolism
1. ATP:D-galactose 1-phosphotransferase, EC 2.7.1.6
   ATP + Galactose <-> D-Galactose 1-phosphate + ADP  (cytosol)
   Genes: peg_3493
2. UDPglucose 4-epimerase, EC 5.1.3.2
   UDP-glucose <-> UDP-galactose  (cytosol)
   Genes: peg_1277

Pentose and glucuronate interconversions
1. UTP:alpha-D-glucose-1-phosphate uridylyltransferase, EC 2.7.7.9
   Glucose-1-phosphate + UTP <-> UDP-glucose + PPi  (cytosol)
   Genes: peg_2710 or peg_1339
2. UDPglucose:NAD+ oxidoreductase, EC 1.1.1.22
   H2O + 2 NAD + UDP-glucose <-> UDPglucuronate + 2 NADH + 3 H+  (cytosol)
   Genes: peg_1323

superoxide radicals degradation
1. Superoxide:superoxide oxidoreductase, EC 1.15.1.1
   2 O2- -> O2 + H2O2  (cytosol)
   Genes: peg_1679

long-chain fatty acid activation
1. fatty-acid--CoA ligase (octadecanoate), EC 6.2.1.3
   ATP + CoA + H+ + ocdca -> strcoa + PPi + AMP  (cytosol)
   Genes: peg_1551 or peg_1991 or peg_1667 or peg_2974 or peg_345 or peg_2408 or peg_3789 or peg_1769 or peg_1317
2. fatty-acid--CoA ligase (tetradecanoate), EC 6.2.1.3
   ATP + CoA + Myristic acid + H+ -> Myristoyl-CoA + PPi + AMP  (cytosol)
   Genes: peg_1551 or peg_1991 or peg_1667 or peg_2974 or peg_345 or peg_2408 or peg_3789 or peg_1769 or peg_1317

superpathway of phospholipid biosynthesis I (bacteria)
1. stearoyl-glycerol-3-phosphate O-acyltransferase, EC 2.3.1.15
   strcoa + Glycerol-3-phosphate -> 1-octadecanoyl-sn-glycerol 3-phosphate + CoA  (cytosol)
   Genes: peg_250 or peg_2871 or peg_1448

Inositol phosphate metabolism
1. myo-Inositol 1-phosphate phosphahydrolase, EC 3.1.3.25
   Inositol 1-phosphate + H2O -> Phosphate + L-Inositol + H+  (cytosol)
   Genes: peg_2335
2. myo-Inositol 4-phosphate phosphahydrolase, EC 3.1.3.25
   H2O + Inositol 4-phosphate -> Phosphate + L-Inositol + H+  (cytosol)
   Genes: peg_2335

S-adenosyl-L-methionine cycle I
1. S-(5-deoxy-D-ribos-5-yl)-L-homocysteine homocysteine-lyase, EC 4.4.1.21
   S-Ribosylhomocysteine <-> Homocysteine + 4-5-dihydroxy-2-3-pentanedione  (cytosol)
   Genes: peg_904

superpathway of (Kdo)2-lipid A biosynthesis
1. D-Arabinose-5-phosphate ketol-isomerase, EC 5.3.1.13
   D-Arabinose5-phosphate <-> D-Ribulose5-phosphate  (cytosol)
   Genes: peg_3236

Carbon fixation pathways in prokaryotes
1. Succinate:(acceptor) oxidoreductase, EC 1.3.99.1
   FAD + Succinate <-> FADH2 + Fumarate  (cytosol)
   Genes: peg_440 or peg_2264 or peg_2263 or peg_2262 or peg_439 or peg_2480 or peg_643 or peg_3878 or peg_644

ATP biosynthesis
1. ATP synthase (four protons for one ATP), EC 3.6.3.14, 7.1.2.2
   4 H+ [extracellular space] + Phosphate [cytosol] + ADP [cytosol] <-> H2O [cytosol] + ATP [cytosol] + 3 H+ [cytosol]
   Genes: peg_3861 or peg_3860 or peg_2929 or peg_2933 or peg_3858 or peg_2932 or peg_3859 or peg_3854 or peg_2936 or peg_3855 or peg_2935 or peg_3856 or peg_3857

(aminomethyl)phosphonate degradation
1. Pyrophosphate phosphohydrolase, EC 3.6.1.1
   H2O + PPi -> 2 Phosphate + 2 H+  (cytosol)
   Genes: peg_3392

aminopropanol phosphate biosynthesis II
1. L-2-amino-3-oxobutanoate decarboxylation (spontaneous)
   L-2-Amino-acetoacetate + H+ -> CO2 + Aminoacetone  (cytosol)
   Genes: none (spontaneous)

Benzoate degradation
1. 4-Carboxymuconolactone carboxy-lyase, EC 4.1.1.44
   4-Carboxymuconolactone + H+ -> CO2 + 3-oxoadipate-enol-lactone  (cytosol)
   Genes: peg_3471 or peg_3691